A KEGG organism pathway
Organism: Enterococcus faecalis DENG1 (Prokaryotes > Bacteria > Bacilli > Enterococcus)
Derived from the reference map by orthology, which does not show that the pathway is active here.

Reaction sequence 1 (genes listed for only part of it)
(1) D-Ribulose 5-phosphate + Formaldehyde => D-arabino-Hex-3-ulose 6-phosphate. Reaction R05338. No gene is listed for this step.
(2) D-arabino-Hex-3-ulose 6-phosphate => D-Fructose 6-phosphate. Reaction R05339. No gene is listed for this step.
(3) D-Fructose 6-phosphate => D-Fructose 1,6-bisphosphate. ATP + D-Fructose 6-phosphate <=> ADP + D-Fructose 1,6-bisphosphate (R00756, EC 2.7.1.11). Catalysed by 6-phosphofructokinase 1: pfk (DENG_01178).
(4) D-Fructose 1,6-bisphosphate <=> D-Glyceraldehyde 3-phosphate. D-Fructose 1,6-bisphosphate <=> Glycerone phosphate + D-Glyceraldehyde 3-phosphate (R01068, EC 4.1.2.13). Catalysed by fructose-bisphosphate aldolase, class II: fba (DENG_01312).

Further reactions
- Glycine => L-Serine. 5,10-Methylenetetrahydrofolate + Glycine + H2O <=> Tetrahydrofolate + L-Serine (R00945, EC 2.1.2.1). Catalysed by glycine hydroxymethyltransferase: glyA (DENG_02486).
- 2-Phospho-D-glycerate <=> Phosphoenolpyruvate. 2-Phospho-D-glycerate <=> Phosphoenolpyruvate + H2O (R00658, EC 4.2.1.11). Catalysed by enolase 1/2/3: eno (DENG_02118).
- Acetate <=> Acetyl phosphate. ATP + Acetate <=> ADP + Acetyl phosphate (R00315, EC 2.7.2.1). Catalysed by acetate kinase: ackA (DENG_02140).
- Acetyl phosphate <=> Acetyl-CoA. Acetyl-CoA + Orthophosphate <=> CoA + Acetyl phosphate (R00230, EC 2.3.1.8). Catalysed by phosphate acetyltransferase: pta (DENG_01006).
- D-Fructose 1,6-bisphosphate => D-Fructose 6-phosphate. D-Fructose 1,6-bisphosphate + H2O <=> D-Fructose 6-phosphate + Orthophosphate (R00762, EC 3.1.3.11). Catalysed by fructose-1,6-bisphosphatase III: fbp3 (DENG_01670).
- L-Serine => 5,10-Methylenetetrahydromethanopterin. L-Serine + 5,6,7,8-Tetrahydromethanopterin <=> 5,10-Methylenetetrahydromethanopterin + Glycine + H2O (R09099, EC 2.1.2.1). Catalysed by glycine hydroxymethyltransferase: glyA.
- 2-Phospho-D-glycerate <=> 3-Phospho-D-glycerate (R01518, EC 5.4.2.11). Catalysed by 2,3-bisphosphoglycerate-dependent phosphoglycerate mutase: gpmA (DENG_00171), gpmA (DENG_00610).

The pathway described above: Methane metabolism - Enterococcus faecalis DENG1
KEGG pathway efn00680
Class: Metabolism > Energy metabolism

Methane is metabolized principally by methanotrophs and methanogens in the global carbon cycle. Methanotrophs consume methane as the only source of carbon, while methanogens produce methane as a metabolic byproduct. Methylotrophs, which are microorganisms that can obtain energy for growth by oxidizing one-carbon compounds, such as methanol and methane, are situated between methanotrophs and methanogens. Methanogens can obtain energy for growth by converting a limited number of substrates to methane under anaerobic conditions. Three types of methanogenic pathways are known: CO2 to methane, methanol to methane, and acetate to methane. Methanogens use 2-mercaptoethanesulfonate (CoM; coenzyme M) as the terminal methyl carrier in methanogenesis and have four enzymes for CoM biosynthesis. Coenzyme B-Coenzyme M heterodisulfide reductase (Hdr), requiring for the final reaction steps of methanogenic pathway, is divided into two types: cytoplasmic HdrABC in most methanogens and membrane-bound HdrED in Methanosarcina species. In methanotrophs and methyltrophs methane is oxidized to form formaldehyde, which is at the diverging point for further oxidation to CO2 for energy source and assimilation for biosynthesis. There are three pathways that convert formaldehyde to C2 or C3 compounds: serine pathway, ribulose monophosphate pathway, and xylulose monophosphate pathway. The first two pathways are found in prokaryotes and the third is found in yeast. As a special case of methylotrophs, various amines can be used as carbon sources in trimethylamine metabolism.
